One subsystem of Path2Models BMID000000141234, a genome-scale metabolic model of Thermoanaerobacter tengcongensis (strain DSM 15242 / JCM 11007 / NBRC 100824 / MB4): 1 reaction and 1 gene.
The model assigns no subsystems; reactions are grouped by the KEGG pathway of their KEGG reaction, so a group may be only a fragment of its pathway. Arrows are two-way because the pipeline did not curate directions.

- H(+) + NADH(2-) + 3-oxoadipyl-CoA(5-) ⇌ 3-hydroxyadipyl-CoA + NAD(+) in the intracellular. (S)-3-hydroxyacyl-CoA:NAD+ oxidoreductase (EC 1.1.1.157, 1.1.1.35), encoded by TTE0548. KEGG R06941.

Subsystem: Caprolactam degradation